One subsystem of AGORA2 Staphylococcus aureus subsp aureus A017934 97, a genome-scale metabolic model of Staphylococcus aureus subsp aureus A017934 97, version 2.01: 18 reactions and 3 genes.

1. Hydrolysis of L-alanyl-L-aspartate, EC 3.4.11.23
   L-alanyl-L-aspartate + H2O ⇌ L-alanine + L-aspartate  (cytosol)
   Genes: SHAG_RS12520 or SHAG_RS07605 or SHAG_RS10615

2. Hydrolysis of L-alanyl-L-glutamine, EC 3.4.11.23
   L-alanyl-L-glutamine + H2O ⇌ L-alanine + L-glutamine  (cytosol)
   Genes: SHAG_RS12520 or SHAG_RS07605 or SHAG_RS10615

3. Hydrolysis of L-alanyl-L-glutamate, EC 3.4.11.23
   L-alanyl-L-glutamate + H2O ⇌ L-alanine + L-glutamate  (cytosol)
   Genes: SHAG_RS12520 or SHAG_RS07605 or SHAG_RS10615

4. Hydrolysis of L-alanylglycine, EC 3.4.11.23
   L-alanylglycine + H2O ⇌ L-alanine + Glycine  (cytosol)
   Genes: SHAG_RS12520 or SHAG_RS07605 or SHAG_RS10615

5. Hydrolysis of L-alanyl-L-histidine, EC 3.4.11.23
   L-alanyl-L-histidine + H2O ⇌ L-alanine + L-histidine  (cytosol)
   Genes: SHAG_RS12520 or SHAG_RS07605 or SHAG_RS10615

6. Hydrolysis of L-alanyl-L-leucine, EC 3.4.11.23
   L-alanyl-L-leucine + H2O ⇌ L-alanine + L-leucine  (cytosol)
   Genes: SHAG_RS12520 or SHAG_RS07605 or SHAG_RS10615

7. Hydrolysis of L-alanyl-L-threonine, EC 3.4.11.23
   L-alanyl-L-threonine + H2O ⇌ L-alanine + L-threonine  (cytosol)
   Genes: SHAG_RS12520 or SHAG_RS07605 or SHAG_RS10615

8. Hydrolysis of L-methionyl-L-alanine, EC 3.4.11.23
   H2O + L-methionyl-L-alanine ⇌ L-alanine + L-methionine  (cytosol)
   Genes: SHAG_RS12520 or SHAG_RS07605 or SHAG_RS10615

9. Hydrolysis of Glycyl-L-methionine, EC 3.4.11.23
   Glycyl-L-methionine + H2O ⇌ Glycine + L-methionine  (cytosol)
   Genes: SHAG_RS12520 or SHAG_RS07605 or SHAG_RS10615

10. Hydrolysis of Glycyl-L-asparagine, EC 3.4.11.23
   Glycyl-L-asparagine + H2O ⇌ L-asparagine + Glycine  (cytosol)
   Genes: SHAG_RS12520 or SHAG_RS07605 or SHAG_RS10615

11. Hydrolysis of Glycyl-L-aspartate, EC 3.4.11.23
   Glycyl-L-aspartate + H2O ⇌ L-aspartate + Glycine  (cytosol)
   Genes: SHAG_RS12520 or SHAG_RS07605 or SHAG_RS10615

12. Hydrolysis of Glycyl-L-glutamine, EC 3.4.11.23
   Glycyl-L-glutamine + H2O ⇌ L-glutamine + Glycine  (cytosol)
   Genes: SHAG_RS12520 or SHAG_RS07605 or SHAG_RS10615

13. Hydrolysis of Glycyl-L-glutamate, EC 3.4.11.23
   Glycyl-L-glutamate + H2O ⇌ L-glutamate + Glycine  (cytosol)
   Genes: SHAG_RS12520 or SHAG_RS07605 or SHAG_RS10615

14. Hydrolysis of Glycylleucine, EC 3.4.11.2
   Glycylleucine + H2O ⇌ Glycine + L-leucine  (cytosol)
   Genes: SHAG_RS12520 or SHAG_RS07605 or SHAG_RS10615

15. Hydrolysis of Glycylphenylalanine, EC 3.4.11.2
   Glycylphenylalanine + H2O ⇌ Glycine + L-phenylalanine  (cytosol)
   Genes: SHAG_RS12520 or SHAG_RS07605 or SHAG_RS10615

16. Hydrolysis of Prolylglycine, EC 3.4.13.18
   Glycylproline + H2O ⇌ Glycine + L-proline  (cytosol)
   Genes: SHAG_RS12520 or SHAG_RS07605 or SHAG_RS10615

17. Hydrolysis of Glycyl-L-tyrosine, EC 3.4.11.23
   Glycyl-L-tyrosine + H2O ⇌ Glycine + L-tyrosine  (cytosol)
   Genes: SHAG_RS12520 or SHAG_RS07605 or SHAG_RS10615

18. Gly-Cys aminopeptidase
   Gly-Cys + H2O → L-cysteine + Glycine  (cytosol)
   Genes: SHAG_RS12520 or SHAG_RS07605 or SHAG_RS10615

Genes: SHAG_RS12520, SHAG_RS07605, SHAG_RS10615

Subsystem: Peptide metabolism